blankName (JBiaggi/GECKO): Lysine biosynthesis
Organism: Yarrowia lipolytica CLIB122
9 reactions and 10 genes.

1. 2-aminoadipate transaminase (18)
   2-oxoadipic acid + L-glutamate <=> 2-oxoglutarate + L-2-aminoadipate  (cytoplasm)
   Genes: YALI0E08360g or YALI0E20977g or YALI0E28787g

2. saccharopine dehydrogenase (NAD, L-lysine forming) (988)
   H2O + NAD + L-saccharopine <=> H+_p+1 + 2-oxoglutarate + NADH + L-lysine  (cytoplasm)
   Genes: YALI0B15444g

3. L-aminoadipate-semialdehyde dehydrogenase (NADPH) (678)
   H+_p+1 + NADPH + L-2-aminoadipate => H2O + NADP(+) + L-allysine  (cytoplasm)
   Genes: YALI0E06457g and YALI0E09306g

4. saccharopine dehydrogenase (NADP, L-glutamate forming) (989)
   H+_p+1 + NADPH + L-glutamate + L-allysine <=> H2O + NADP(+) + L-saccharopine  (cytoplasm)
   Genes: YALI0D22891g

5. homocitrate synthase (543)
   acetyl-CoA + 2-oxoglutarate + H2O => CoA + H+_p+1 + homocitrate  (nucleus)
   Genes: YALI0F31075g

6. homocitrate synthase (1838)
   H2O + acetyl-CoA + 2-oxoglutarate => H+_p+1 + CoA + homocitrate  (mitochondrion)
   Genes: YALI0F31075g

7. homoaconitase (27)
   homocitrate <=> H2O + but-1-ene-1,2,4-tricarboxylic acid  (mitochondrion)
   Genes: YALI0E02728g

8. homoacontinate hydratase (542)
   H2O + but-1-ene-1,2,4-tricarboxylic acid <=> homoisocitrate  (mitochondrion)
   Genes: YALI0E02728g

9. homoisocitrate dehydrogenase (545)
   NAD + homoisocitrate => H+_p+1 + NADH + CO2 + 2-oxoadipic acid  (mitochondrion)
   Genes: YALI0D10593g